Transport, periplasmatic in Escherichia coli NCCP15658 (part 2 of 6)
Subsystem of AGORA2 Escherichia coli NCCP15658, a genome-scale metabolic model of Escherichia coli NCCP15658, version 2.01. It holds 1140 reactions.

- L-alanyl-L-glutamine [extracellular space] ⇌ L-alanyl-L-glutamine [periplasm]. L-alanyl-L-glutamine diffusion extracellular to periplasm, no gene assigned.
- L-alanyl-L-glutamine [periplasm] + ATP [cytosol] + H2O [cytosol] → ADP [cytosol] + L-alanyl-L-glutamine [cytosol] + H+ [cytosol] + phosphate [cytosol]. L-alanyl-L-glutamine transport via ABC system, periplasmatic, no gene assigned.
- L-alanyl-L-glutamate [extracellular space] ⇌ L-alanyl-L-glutamate [periplasm]. L-alanyl-L-glutamate diffusion extracellular to periplasm, no gene assigned.
- L-alanyl-L-glutamate [periplasm] + ATP [cytosol] + H2O [cytosol] → ADP [cytosol] + L-alanyl-L-glutamate [cytosol] + H+ [cytosol] + phosphate [cytosol]. L-alanyl-L-glutamate transport via ABC system, periplasmatic, no gene assigned.
- L-alanylglycine [extracellular space] ⇌ L-alanylglycine [periplasm]. L-alanylglycine diffusion extracellular to periplasm, no gene assigned.
- L-alanylglycine [periplasm] + ATP [cytosol] + H2O [cytosol] → ADP [cytosol] + L-alanylglycine [cytosol] + H+ [cytosol] + phosphate [cytosol]. L-alanylglycine transport via ABC system, periplasmatic, no gene assigned.
- L-alanyl-L-histidine [extracellular space] ⇌ L-alanyl-L-histidine [periplasm]. L-alanyl-L-histidine diffusion extracellular to periplasm, no gene assigned.
- L-alanyl-L-histidine [periplasm] + ATP [cytosol] + H2O [cytosol] → ADP [cytosol] + L-alanyl-L-histidine [cytosol] + H+ [cytosol] + phosphate [cytosol]. L-alanyl-L-histidine transport via ABC system, periplasmatic, no gene assigned.
- L-alanyl-L-leucine [extracellular space] ⇌ L-alanyl-L-leucine [periplasm]. L-alanyl-L-leucine diffusion extracellular to periplasm, no gene assigned.
- L-alanyl-L-leucine [periplasm] + ATP [cytosol] + H2O [cytosol] → ADP [cytosol] + L-alanyl-L-leucine [cytosol] + H+ [cytosol] + phosphate [cytosol]. L-alanyl-L-leucine transport via ABC system, periplasmatic, no gene assigned.
- L-alanyl-L-threonine [extracellular space] ⇌ L-alanyl-L-threonine [periplasm]. L-alanyl-L-threonine diffusion extracellular to periplasm, no gene assigned.
- L-alanyl-L-threonine [periplasm] + ATP [cytosol] + H2O [cytosol] → ADP [cytosol] + L-alanyl-L-threonine [cytosol] + H+ [cytosol] + phosphate [cytosol]. L-alanyl-L-threonine transport via ABC system, periplasmatic, no gene assigned.
- D-alanine [extracellular space] ⇌ D-alanine [periplasm]. D-alanine diffusion extracellular to periplasm, no gene assigned.
- D-alanine [periplasm] + H+ [periplasm] ⇌ D-alanine [cytosol] + H+ [cytosol]. D-Alanine Transport via Proton Symport, periplasmatic, no gene assigned.
- L-alanine [extracellular space] ⇌ L-alanine [periplasm]. L-alanine diffusion extracellular to periplasm, no gene assigned.
- L-alanine [periplasm] ⇌ L-alanine [cytosol]. Transport of Alanine via Pat4, periplasmatic, no gene assigned.
- L-alanine [periplasm] + H+ [periplasm] → L-alanine [cytosol] + H+ [cytosol]. L-alanine transport in via proton symport, periplasmatic, no gene assigned.
- Allantoin [extracellular space] ⇌ Allantoin [periplasm]. Allantoin diffusion extracellular to periplasm, no gene assigned.
- Allantoin [periplasm] + H+ [periplasm] ⇌ Allantoin [cytosol] + H+ [cytosol]. Allatoin transport in via proton symport, periplasmatic, no gene assigned.
- 4-Hydroxyalprazolam Glucuronide [extracellular space] ⇌ 4-Hydroxyalprazolam Glucuronide [periplasm]. 4-Hydroxyalprazolam Glucuronide diffusion extracellular to periplasm, no gene assigned.
- 4-Hydroxyalprazolam Glucuronide [periplasm] + H+ [periplasm] → 4-Hydroxyalprazolam Glucuronide [cytosol] + H+ [cytosol]. Glucuronate transport in via proton symport 4-Hydroxyalprazolam Glucuronide, periplasmatic, no gene assigned.
- 4-Hydroxyalprazolam [cytosol] → 4-Hydroxyalprazolam [periplasm]. beta-glucuronidase reaction product export 4-Hydroxyalprazolam, periplasmatic, no gene assigned.
- 4-Hydroxyalprazolam [extracellular space] ⇌ 4-Hydroxyalprazolam [periplasm]. 4-Hydroxyalprazolam diffusion extracellular to periplasm, no gene assigned.
- Alpha-Hydroxyalprazolam Glucuronide [extracellular space] ⇌ Alpha-Hydroxyalprazolam Glucuronide [periplasm]. Alpha-Hydroxyalprazolam Glucuronide diffusion extracellular to periplasm, no gene assigned.
- Alpha-Hydroxyalprazolam Glucuronide [periplasm] + H+ [periplasm] → Alpha-Hydroxyalprazolam Glucuronide [cytosol] + H+ [cytosol]. Glucuronate transport in via proton symport Alpha-Hydroxyalprazolam Glucuronide, periplasmatic, no gene assigned.
- Alpha-Hydroxyalprazolam [cytosol] → Alpha-Hydroxyalprazolam [periplasm]. beta-glucuronidase reaction product export Alpha-Hydroxyalprazolam, periplasmatic, no gene assigned.
- Alpha-Hydroxyalprazolam [extracellular space] ⇌ Alpha-Hydroxyalprazolam [periplasm]. Alpha-Hydroxyalprazolam diffusion extracellular to periplasm, no gene assigned.
- Desmethylalfentanil Glucuronide (AM14 Glucuronide) [extracellular space] ⇌ Desmethylalfentanil Glucuronide (AM14 Glucuronide) [periplasm]. Desmethylalfentanil Glucuronide (AM14 Glucuronide) diffusion extracellular to periplasm, no gene assigned.
- Desmethylalfentanil Glucuronide (AM14 Glucuronide) [periplasm] + H+ [periplasm] → Desmethylalfentanil Glucuronide (AM14 Glucuronide) [cytosol] + H+ [cytosol]. Glucuronate transport in via proton symport Desmethylalfentanil Glucuronide (AM14 Glucuronide), periplasmatic, no gene assigned.
- Desmethylalfentanil (AM14) [cytosol] → Desmethylalfentanil (AM14) [periplasm]. beta-glucuronidase reaction product export Desmethylalfentanil (AM14), periplasmatic, no gene assigned.
- Desmethylalfentanil (AM14) [extracellular space] ⇌ Desmethylalfentanil (AM14) [periplasm]. Desmethylalfentanil (AM14) diffusion extracellular to periplasm, no gene assigned.
- AM1c (cyclosporine) [cytosol] → AM1c (cyclosporine) [periplasm]. beta-glucuronidase reaction product export AM1c (cyclosporine), periplasmatic, no gene assigned.
- AM1c (cyclosporine) [extracellular space] ⇌ AM1c (cyclosporine) [periplasm]. AM1c (cyclosporine) diffusion extracellular to periplasm, no gene assigned.
- AM1c-glucuronide (cyclosporine) [extracellular space] ⇌ AM1c-glucuronide (cyclosporine) [periplasm]. AM1c-glucuronide (cyclosporine) diffusion extracellular to periplasm, no gene assigned.
- AM1c-glucuronide (cyclosporine) [periplasm] + H+ [periplasm] → AM1c-glucuronide (cyclosporine) [cytosol] + H+ [cytosol]. Glucuronate transport in via proton symport AM1c-glucuronide (cyclosporine), periplasmatic, no gene assigned.
- N-(4-Hydroxyphenyl)Propanamide Glucuronide (AM5 Glucuronide) [extracellular space] ⇌ N-(4-Hydroxyphenyl)Propanamide Glucuronide (AM5 Glucuronide) [periplasm]. N-(4-Hydroxyphenyl)Propanamide Glucuronide (AM5 Glucuronide) diffusion extracellular to periplasm, no gene assigned.
- N-(4-Hydroxyphenyl)Propanamide Glucuronide (AM5 Glucuronide) [periplasm] + H+ [periplasm] → N-(4-Hydroxyphenyl)Propanamide Glucuronide (AM5 Glucuronide) [cytosol] + H+ [cytosol]. Glucuronate transport in via proton symport N-(4-Hydroxyphenyl)Propanamide Glucuronide (AM5 Glucuronide), periplasmatic, no gene assigned.
- N-(4-Hydroxyphenyl)Propanamide (AM5) [cytosol] → N-(4-Hydroxyphenyl)Propanamide (AM5) [periplasm]. beta-glucuronidase reaction product export N-(4-Hydroxyphenyl)Propanamide (AM5), periplasmatic, no gene assigned.
- N-(4-Hydroxyphenyl)Propanamide (AM5) [extracellular space] ⇌ N-(4-Hydroxyphenyl)Propanamide (AM5) [periplasm]. N-(4-Hydroxyphenyl)Propanamide (AM5) diffusion extracellular to periplasm, no gene assigned.
- Desmethylnoralfentanil Glucuronide (AM6 Glucuronide) [extracellular space] ⇌ Desmethylnoralfentanil Glucuronide (AM6 Glucuronide) [periplasm]. Desmethylnoralfentanil Glucuronide (AM6 Glucuronide) diffusion extracellular to periplasm, no gene assigned.
- Desmethylnoralfentanil Glucuronide (AM6 Glucuronide) [periplasm] + H+ [periplasm] → Desmethylnoralfentanil Glucuronide (AM6 Glucuronide) [cytosol] + H+ [cytosol]. Glucuronate transport in via proton symport Desmethylnoralfentanil Glucuronide (AM6 Glucuronide), periplasmatic, no gene assigned.
- Desmethylnoralfentanil (AM6) [cytosol] → Desmethylnoralfentanil (AM6) [periplasm]. beta-glucuronidase reaction product export Desmethylnoralfentanil (AM6), periplasmatic, no gene assigned.
- Desmethylnoralfentanil (AM6) [extracellular space] ⇌ Desmethylnoralfentanil (AM6) [periplasm]. Desmethylnoralfentanil (AM6) diffusion extracellular to periplasm, no gene assigned.
- Carboxylamiodarone Glucuronide (M19) [extracellular space] ⇌ Carboxylamiodarone Glucuronide (M19) [periplasm]. Carboxylamiodarone Glucuronide (M19) diffusion extracellular to periplasm, no gene assigned.
- Carboxylamiodarone Glucuronide (M19) [periplasm] + H+ [periplasm] → Carboxylamiodarone Glucuronide (M19) [cytosol] + H+ [cytosol]. Glucuronate transport in via proton symport Carboxylamiodarone Glucuronide (M19), periplasmatic, no gene assigned.
- Carboxylamiodarone (M12) [cytosol] → Carboxylamiodarone (M12) [periplasm]. beta-glucuronidase reaction product export Carboxylamiodarone (M12), periplasmatic, no gene assigned.
- Carboxylamiodarone (M12) [extracellular space] ⇌ Carboxylamiodarone (M12) [periplasm]. Carboxylamiodarone (M12) diffusion extracellular to periplasm, no gene assigned.
- Amiodarone Glucuronide (M16) [extracellular space] ⇌ Amiodarone Glucuronide (M16) [periplasm]. Amiodarone Glucuronide (M16) diffusion extracellular to periplasm, no gene assigned.
- Amiodarone Glucuronide (M16) [periplasm] + H+ [periplasm] → Amiodarone Glucuronide (M16) [cytosol] + H+ [cytosol]. Glucuronate transport in via proton symport Amiodarone Glucuronide (M16), periplasmatic, no gene assigned.
- Amiodarone [cytosol] → Amiodarone [periplasm]. beta-glucuronidase reaction product export Amiodarone, periplasmatic, no gene assigned.
- Amiodarone [extracellular space] ⇌ Amiodarone [periplasm]. Amiodarone diffusion extracellular to periplasm, no gene assigned.
- Amantadine M6 Glucuronide [extracellular space] ⇌ Amantadine M6 Glucuronide [periplasm]. Amantadine M6 Glucuronide diffusion extracellular to periplasm, no gene assigned.
- Amantadine M6 Glucuronide [periplasm] + H+ [periplasm] → Amantadine M6 Glucuronide [cytosol] + H+ [cytosol]. Glucuronate transport in via proton symport Amantadine M6 Glucuronide, periplasmatic, no gene assigned.
- Oxidation Product Of M3 M6 [cytosol] → Oxidation Product Of M3 M6 [periplasm]. beta-glucuronidase reaction product export Oxidation Product Of M3 M6, periplasmatic, no gene assigned.
- Oxidation Product Of M3 M6 [extracellular space] ⇌ Oxidation Product Of M3 M6 [periplasm]. Oxidation Product Of M3 M6 diffusion extracellular to periplasm, no gene assigned.
- 4-Aminobenzoylglycine Glucuronide [extracellular space] ⇌ 4-Aminobenzoylglycine Glucuronide [periplasm]. 4-Aminobenzoylglycine Glucuronide diffusion extracellular to periplasm, no gene assigned.
- 4-Aminobenzoylglycine Glucuronide [periplasm] + H+ [periplasm] → 4-Aminobenzoylglycine Glucuronide [cytosol] + H+ [cytosol]. Glucuronate transport in via proton symport 4-Aminobenzoylglycine Glucuronide, periplasmatic, no gene assigned.
- 4-Aminobenzoylglycine [cytosol] → 4-Aminobenzoylglycine [periplasm]. beta-glucuronidase reaction product export 4-Aminobenzoylglycine, periplasmatic, no gene assigned.
- 4-Aminobenzoylglycine [extracellular space] ⇌ 4-Aminobenzoylglycine [periplasm]. 4-Aminobenzoylglycine diffusion extracellular to periplasm, no gene assigned.
- 7-Amino Nitrozepam [extracellular space] ⇌ 7-Amino Nitrozepam [periplasm]. 7-Amino Nitrozepam diffusion extracellular to periplasm, no gene assigned.
- L-arabinose [extracellular space] ⇌ L-arabinose [periplasm]. L-arabinose diffusion extracellular to periplasm, no gene assigned.
- L-arabinose [periplasm] + ATP [cytosol] + H2O [cytosol] → ADP [cytosol] + L-arabinose [cytosol] + H+ [cytosol] + phosphate [cytosol]. L-arabinose transport via ABC system, periplasmatic (EC 3.6.3.17), no gene assigned.
- L-arabinose [periplasm] + H+ [periplasm] ⇌ L-arabinose [cytosol] + H+ [cytosol]. L-arabinose transport via proton symport, periplasmatic, no gene assigned.
- Arbutin [extracellular space] ⇌ Arbutin [periplasm]. Arbutin diffusion extracellular to periplasm, no gene assigned.
- Arbutin [periplasm] + Phosphoenolpyruvate [cytosol] → Arbutin 6-phosphate [cytosol] + Pyruvate [cytosol]. arbutin transport via PEP:Pyr PTS, periplasmatic, no gene assigned.
- L-arginine [extracellular space] ⇌ L-arginine [periplasm]. L-arginine diffusion extracellular to periplasm, no gene assigned.
- L-arginine [periplasm] + Ornithine [cytosol] ⇌ L-arginine [cytosol] + Ornithine [periplasm]. Y+Lat2 Utilized Transport, periplasmatic, no gene assigned.
- ATP [cytosol] + H2O [cytosol] + Ornithine [periplasm] → ADP [cytosol] + H+ [cytosol] + Ornithine [cytosol] + phosphate [cytosol]. ornithine transport via ABC system, periplasmatic (EC 3.6.3.21), no gene assigned.
- Ornithine [cytosol] + Putrescine [periplasm] ⇌ Ornithine [periplasm] + Putrescine [cytosol]. putrescine/ornithine antiporter, periplasmatic, no gene assigned.
- Ornithine [extracellular space] ⇌ Ornithine [periplasm]. Ornithine diffusion extracellular to periplasm, no gene assigned.
- Putrescine [cytosol] → Putrescine [periplasm]. putrescine excretion (cytosol to extracellular), periplasmatic, no gene assigned.
- ATP [cytosol] + H2O [cytosol] + Putrescine [periplasm] → ADP [cytosol] + H+ [cytosol] + phosphate [cytosol] + Putrescine [cytosol]. Putrescine-ABC transport, periplasmatic (EC 3.6.3.31), no gene assigned.
- H+ [periplasm] + Putrescine [periplasm] → H+ [cytosol] + Putrescine [cytosol]. putrescine transport in via proton symport, periplasmatic, no gene assigned.
- Putrescine [extracellular space] ⇌ Putrescine [periplasm]. Putrescine diffusion extracellular to periplasm, no gene assigned.
- L-asparagine [extracellular space] ⇌ L-asparagine [periplasm]. L-asparagine diffusion extracellular to periplasm, no gene assigned.
- L-asparagine [periplasm] + H+ [periplasm] ⇌ L-asparagine [cytosol] + H+ [cytosol]. L-asparagine reversible transport via proton symport, periplasmatic, no gene assigned.
- arsenite [extracellular space] ⇌ arsenite [periplasm]. arsenite diffusion extracellular to periplasm, no gene assigned.
- arsenite [periplasm] ⇌ arsenite [cytosol]. arsenite transport via diffusion, periplasmatic, no gene assigned.
- arsenate [extracellular space] ⇌ arsenate [periplasm]. arsenate diffusion extracellular to periplasm, no gene assigned.
- arsenate [periplasm] ⇌ arsenate [cytosol]. Arsenate transport via permease, periplasmatic, no gene assigned.
- L-aspartate [extracellular space] ⇌ L-aspartate [periplasm]. L-aspartate diffusion extracellular to periplasm, no gene assigned.
- L-aspartate [periplasm] + ATP [cytosol] + H2O [cytosol] → ADP [cytosol] + L-aspartate [cytosol] + H+ [cytosol] + phosphate [cytosol]. L-aspartate transport via ABC system, periplasmatic (EC 3.6.3.21), no gene assigned.
- L-aspartate [periplasm] + 2 H+ [periplasm] → L-aspartate [cytosol] + 2 H+ [cytosol]. Aspartate transport via proton symport (2 H) irreversible, periplasmatic, no gene assigned.
- L-aspartate [periplasm] + 3 H+ [periplasm] → L-aspartate [cytosol] + 3 H+ [cytosol]. L-asparate transport via proton symport (3 H), periplasmatic, no gene assigned.
- atorvastatin-acid [cytosol] → atorvastatin-acid [periplasm]. beta-glucuronidase reaction product export atorvastatin-acid, periplasmatic, no gene assigned.
- atorvastatin-acid [extracellular space] ⇌ atorvastatin-acid [periplasm]. atorvastatin-acid diffusion extracellular to periplasm, no gene assigned.
- atorvastatin-acyl-glucuronide / G2 [extracellular space] ⇌ atorvastatin-acyl-glucuronide / G2 [periplasm]. atorvastatin-acyl-glucuronide / G2 diffusion extracellular to periplasm, no gene assigned.
- atorvastatin-acyl-glucuronide / G2 [periplasm] + H+ [periplasm] → atorvastatin-acyl-glucuronide / G2 [cytosol] + H+ [cytosol]. Glucuronate transport in via proton symport atorvastatin-acyl-glucuronide / G2, periplasmatic, no gene assigned.
- atorvastatin-ether-glucuronide -G1 [extracellular space] ⇌ atorvastatin-ether-glucuronide -G1 [periplasm]. atorvastatin-ether-glucuronide -G1 diffusion extracellular to periplasm, no gene assigned.
- atorvastatin-ether-glucuronide -G1 [periplasm] + H+ [periplasm] → atorvastatin-ether-glucuronide -G1 [cytosol] + H+ [cytosol]. Glucuronate transport in via proton symport atorvastatin-ether-glucuronide -G1, periplasmatic, no gene assigned.
- atorvastatin-lactone-ether-glucuronide / G3 [extracellular space] ⇌ atorvastatin-lactone-ether-glucuronide / G3 [periplasm]. atorvastatin-lactone-ether-glucuronide / G3 diffusion extracellular to periplasm, no gene assigned.
- atorvastatin-lactone-ether-glucuronide / G3 [periplasm] + H+ [periplasm] → atorvastatin-lactone-ether-glucuronide / G3 [cytosol] + H+ [cytosol]. Glucuronate transport in via proton symport atorvastatin-lactone-ether-glucuronide / G3, periplasmatic, no gene assigned.
- atorvastatin-lactone [cytosol] → atorvastatin-lactone [periplasm]. beta-glucuronidase reaction product export atorvastatin-lactone, periplasmatic, no gene assigned.
- atorvastatin-lactone [extracellular space] ⇌ atorvastatin-lactone [periplasm]. atorvastatin-lactone diffusion extracellular to periplasm, no gene assigned.
- Bis-(P-Hydroxy-Phenyl)-Pyridyl-2-Methane Glucuronide [extracellular space] ⇌ Bis-(P-Hydroxy-Phenyl)-Pyridyl-2-Methane Glucuronide [periplasm]. Bis-(P-Hydroxy-Phenyl)-Pyridyl-2-Methane Glucuronide diffusion extracellular to periplasm, no gene assigned.
- Bis-(P-Hydroxy-Phenyl)-Pyridyl-2-Methane Glucuronide [periplasm] + H+ [periplasm] → Bis-(P-Hydroxy-Phenyl)-Pyridyl-2-Methane Glucuronide [cytosol] + H+ [cytosol]. Glucuronate transport in via proton symport Bis-(P-Hydroxy-Phenyl)-Pyridyl-2-Methane Glucuronide, periplasmatic, no gene assigned.
- (Bis-(P-Hydroxyphenyl)-Pyridyl-2-Methane [cytosol] → (Bis-(P-Hydroxyphenyl)-Pyridyl-2-Methane [periplasm]. beta-glucuronidase reaction product export (Bis-(P-Hydroxyphenyl)-Pyridyl-2-Methane, periplasmatic, no gene assigned.
- (Bis-(P-Hydroxyphenyl)-Pyridyl-2-Methane [extracellular space] ⇌ (Bis-(P-Hydroxyphenyl)-Pyridyl-2-Methane [periplasm]. (Bis-(P-Hydroxyphenyl)-Pyridyl-2-Methane diffusion extracellular to periplasm, no gene assigned.
- BILR 355 [cytosol] → BILR 355 [periplasm]. beta-glucuronidase reaction product export BILR 355, periplasmatic, no gene assigned.
- BILR 355 [extracellular space] ⇌ BILR 355 [periplasm]. BILR 355 diffusion extracellular to periplasm, no gene assigned.
- BILR M10 [extracellular space] ⇌ BILR M10 [periplasm]. BILR M10 diffusion extracellular to periplasm, no gene assigned.
- BILR M10 [periplasm] + H+ [periplasm] → BILR M10 [cytosol] + H+ [cytosol]. Glucuronate transport in via proton symport BILR M10, periplasmatic, no gene assigned.
- BILR M12 [extracellular space] ⇌ BILR M12 [periplasm]. BILR M12 diffusion extracellular to periplasm, no gene assigned.
- BILR M12 [periplasm] + H+ [periplasm] → BILR M12 [cytosol] + H+ [cytosol]. Glucuronate transport in via proton symport BILR M12, periplasmatic, no gene assigned.
- BILR M14 [cytosol] → BILR M14 [periplasm]. beta-glucuronidase reaction product export BILR M14, periplasmatic, no gene assigned.
- BILR M14 [extracellular space] ⇌ BILR M14 [periplasm]. BILR M14 diffusion extracellular to periplasm, no gene assigned.
- BILR M15 [extracellular space] ⇌ BILR M15 [periplasm]. BILR M15 diffusion extracellular to periplasm, no gene assigned.
- BILR M15 [periplasm] + H+ [periplasm] → BILR M15 [cytosol] + H+ [cytosol]. Glucuronate transport in via proton symport BILR M15, periplasmatic, no gene assigned.
- BILR M16 [extracellular space] ⇌ BILR M16 [periplasm]. BILR M16 diffusion extracellular to periplasm, no gene assigned.
- BILR M16 [periplasm] + H+ [periplasm] → BILR M16 [cytosol] + H+ [cytosol]. Glucuronate transport in via proton symport BILR M16, periplasmatic, no gene assigned.
- BILR M7 [cytosol] → BILR M7 [periplasm]. beta-glucuronidase reaction product export BILR M7, periplasmatic, no gene assigned.
- BILR M7 [extracellular space] ⇌ BILR M7 [periplasm]. BILR M7 diffusion extracellular to periplasm, no gene assigned.
- Bosentan Glucuronide [extracellular space] ⇌ Bosentan Glucuronide [periplasm]. Bosentan Glucuronide diffusion extracellular to periplasm, no gene assigned.
- Bosentan Glucuronide [periplasm] + H+ [periplasm] → Bosentan Glucuronide [cytosol] + H+ [cytosol]. Glucuronate transport in via proton symport Bosentan Glucuronide, periplasmatic, no gene assigned.
- Bosentan [cytosol] → Bosentan [periplasm]. beta-glucuronidase reaction product export Bosentan, periplasmatic, no gene assigned.
- Bosentan [extracellular space] ⇌ Bosentan [periplasm]. Bosentan diffusion extracellular to periplasm, no gene assigned.
- Biotin [extracellular space] ⇌ Biotin [periplasm]. Biotin diffusion extracellular to periplasm, no gene assigned.
- Biotin [periplasm] ⇌ Biotin [cytosol]. Biotin uptake via permease (reversible), periplasmatic, no gene assigned.
- butanesulfonate [extracellular space] ⇌ butanesulfonate [periplasm]. butanesulfonate diffusion extracellular to periplasm, no gene assigned.
- ATP [cytosol] + butanesulfonate [periplasm] + H2O [cytosol] → ADP [cytosol] + butanesulfonate [cytosol] + H+ [cytosol] + phosphate [cytosol]. butanesulfonate transport via ABC system, periplasmatic, no gene assigned.
- Benzamide [periplasm] + H+ [periplasm] ⇌ Benzamide [cytosol] + H+ [cytosol]. Benzamide transport via proton symport, periplasm, no gene assigned.
- Benzoic Acid Glucuronide [extracellular space] ⇌ Benzoic Acid Glucuronide [periplasm]. Benzoic Acid Glucuronide diffusion extracellular to periplasm, no gene assigned.
- Benzoic Acid Glucuronide [periplasm] + H+ [periplasm] → Benzoic Acid Glucuronide [cytosol] + H+ [cytosol]. Glucuronate transport in via proton symport Benzoic Acid Glucuronide, periplasmatic, no gene assigned.
- benzoate [cytosol] → benzoate [periplasm]. beta-glucuronidase reaction product export Benzoate, periplasmatic, no gene assigned.
- benzoate [extracellular space] ⇌ benzoate [periplasm]. benzoate diffusion extracellular to periplasm, no gene assigned.
- chenodeoxycholate [extracellular space] ⇌ chenodeoxycholate [periplasm]. chenodeoxycholate diffusion extracellular to periplasm, no gene assigned.
- chenodeoxycholate [periplasm] + H+ [periplasm] ⇌ chenodeoxycholate [cytosol] + H+ [cytosol]. Bile acid transport, chenodeoxycholate, periplasmatic, no gene assigned.
- calcium(2+) [extracellular space] ⇌ calcium(2+) [periplasm]. calcium(2+) diffusion extracellular to periplasm (EC 3.6.3.8), no gene assigned.
- calcium(2+) [periplasm] + H+ [cytosol] → calcium(2+) [cytosol] + H+ [periplasm]. Calcium transport via proton antiport, irreversible, periplasmatic, no gene assigned.
- S-carboxy ibuprofen glucuronide [extracellular space] ⇌ S-carboxy ibuprofen glucuronide [periplasm]. S-carboxy ibuprofen glucuronide diffusion extracellular to periplasm, no gene assigned.
- S-carboxy ibuprofen glucuronide [periplasm] + H+ [periplasm] → S-carboxy ibuprofen glucuronide [cytosol] + H+ [cytosol]. Glucuronate transport in via proton symport (in),S-carboxy ibuprofen glucuronide, periplasmatic, no gene assigned.
- S-carboxy ibuprofen [cytosol] → S-carboxy ibuprofen [periplasm]. beta-glucuronidase reaction product export,S-carboxy ibuprofen, periplasmatic, no gene assigned.
- S-carboxy ibuprofen [extracellular space] ⇌ S-carboxy ibuprofen [periplasm]. S-carboxy ibuprofen diffusion extracellular to periplasm, no gene assigned.
- Cob(I)alamin [extracellular space] ⇌ Cob(I)alamin [periplasm]. Cob(I)alamin diffusion extracellular to periplasm, no gene assigned.
- ATP [cytosol] + Cob(I)alamin [periplasm] + H2O [cytosol] → ADP [cytosol] + Cob(I)alamin [cytosol] + H+ [cytosol] + phosphate [cytosol]. Cob(1)alamin transport via ABC system, periplasmatic (EC 3.6.3.33), no gene assigned.
- Cob(I)alamin [cytosol] → Cob(I)alamin [periplasm]. Cobalamin secretion, periplasmatic, no gene assigned.
- Cob(II)alamin [extracellular space] ⇌ Cob(II)alamin [periplasm]. Cob(II)alamin diffusion extracellular to periplasm, no gene assigned.
- ATP [cytosol] + Cob(II)alamin [periplasm] + H2O [cytosol] → ADP [cytosol] + Cob(II)alamin [cytosol] + H+ [cytosol] + phosphate [cytosol]. Cob(II)alamin transport via ABC system, periplasmatic, no gene assigned.
- Carbamazepine Glucuronide [extracellular space] ⇌ Carbamazepine Glucuronide [periplasm]. Carbamazepine Glucuronide diffusion extracellular to periplasm, no gene assigned.
- Carbamazepine Glucuronide [periplasm] + H+ [periplasm] → Carbamazepine Glucuronide [cytosol] + H+ [cytosol]. Glucuronate transport in via proton symport Carbamazepine Glucuronide, periplasmatic, no gene assigned.
- Carbamazepine [cytosol] → Carbamazepine [periplasm]. beta-glucuronidase reaction product export Carbamazepine, periplasmatic, no gene assigned.
- Carbamazepine [extracellular space] ⇌ Carbamazepine [periplasm]. Carbamazepine diffusion extracellular to periplasm, no gene assigned.
- ATP [cytosol] + Cadmium [cytosol] + H2O [cytosol] → ADP [cytosol] + Cadmium [periplasm] + H+ [cytosol] + phosphate [cytosol]. cadmium transport out via ABC system, periplasmatic, no gene assigned.
- Cadmium [extracellular space] ⇌ Cadmium [periplasm]. Cadmium diffusion extracellular to periplasm, no gene assigned.
- CD6168 Glucuronide [extracellular space] ⇌ CD6168 Glucuronide [periplasm]. CD6168 Glucuronide diffusion extracellular to periplasm, no gene assigned.
- CD6168 Glucuronide [periplasm] + H+ [periplasm] → CD6168 Glucuronide [cytosol] + H+ [cytosol]. Glucuronate transport in via proton symport CD6168 Glucuronide, periplasmatic, no gene assigned.
- CD6168 [cytosol] → CD6168 [periplasm]. beta-glucuronidase reaction product export CD6168, periplasmatic, no gene assigned.
- CD6168 [extracellular space] ⇌ CD6168 [periplasm]. CD6168 diffusion extracellular to periplasm, no gene assigned.
- L-cysteinylglycine [extracellular space] ⇌ L-cysteinylglycine [periplasm]. L-cysteinylglycine diffusion extracellular to periplasm, no gene assigned.
- ATP [cytosol] + L-cysteinylglycine [periplasm] + H2O [cytosol] → ADP [cytosol] + L-cysteinylglycine [cytosol] + H+ [cytosol] + phosphate [cytosol]. L-cysteinylglycine transport via ABC system, periplasmatic, no gene assigned.
- Chloramphenicol 3-Glucuronide [extracellular space] ⇌ Chloramphenicol 3-Glucuronide [periplasm]. Chloramphenicol 3-Glucuronide diffusion extracellular to periplasm, no gene assigned.
- Chloramphenicol 3-Glucuronide [periplasm] + H+ [periplasm] → Chloramphenicol 3-Glucuronide [cytosol] + H+ [cytosol]. Glucuronate transport in via proton symport Chloramphenicol 3-Glucuronide, periplasmatic, no gene assigned.
- Chloramphenicol [cytosol] → Chloramphenicol [periplasm]. beta-glucuronidase reaction product export Chloramphenicol, periplasmatic, no gene assigned.
- Chloramphenicol [extracellular space] ⇌ Chloramphenicol [periplasm]. Chloramphenicol diffusion extracellular to periplasm, no gene assigned.
- Cholate [extracellular space] ⇌ Cholate [periplasm]. Cholate diffusion extracellular to periplasm, no gene assigned.
- Cholate [periplasm] + H+ [periplasm] ⇌ Cholate [cytosol] + H+ [cytosol]. Bile acid transport, cholate, periplasmatic, no gene assigned.
- Choline [extracellular space] ⇌ Choline [periplasm]. Choline diffusion extracellular to periplasm, no gene assigned.
- Choline [periplasm] + H+ [periplasm] ⇌ Choline [cytosol] + H+ [cytosol]. choline transport via proton symport, reversible, periplasmatic, no gene assigned.
- Citrate [extracellular space] ⇌ Citrate [periplasm]. Citrate diffusion extracellular to periplasm, no gene assigned.
- Citrate [periplasm] + Succinate [cytosol] ⇌ Citrate [cytosol] + Succinate [periplasm]. Citrate transport via succinate antiport, periplasmatic, no gene assigned.
- 2 H+ [periplasm] + Succinate [periplasm] → 2 H+ [cytosol] + Succinate [cytosol]. succinate transport via proton symport (2 H), periplasmatic, no gene assigned.
- Succinate [cytosol] ⇌ Succinate [periplasm]. Succinate transport via diffusion, periplasmatic, no gene assigned.
- 3 H+ [periplasm] + Succinate [periplasm] → 3 H+ [cytosol] + Succinate [cytosol]. Succintate transport via proton symport (3 H), periplasmatic, no gene assigned.
- Succinate [extracellular space] ⇌ Succinate [periplasm]. Succinate diffusion extracellular to periplasm, no gene assigned.
- Carboxycelecoxib Glucuronide [extracellular space] ⇌ Carboxycelecoxib Glucuronide [periplasm]. Carboxycelecoxib Glucuronide diffusion extracellular to periplasm, no gene assigned.
- Carboxycelecoxib Glucuronide [periplasm] + H+ [periplasm] → Carboxycelecoxib Glucuronide [cytosol] + H+ [cytosol]. Glucuronate transport in via proton symport Carboxycelecoxib Glucuronide, periplasmatic, no gene assigned.
- Carboxycelecoxib [cytosol] → Carboxycelecoxib [periplasm]. beta-glucuronidase reaction product export Carboxycelecoxib, periplasmatic, no gene assigned.
- Carboxycelecoxib [extracellular space] ⇌ Carboxycelecoxib [periplasm]. Carboxycelecoxib diffusion extracellular to periplasm, no gene assigned.
- Celecoxib Glucuronide [extracellular space] ⇌ Celecoxib Glucuronide [periplasm]. Celecoxib Glucuronide diffusion extracellular to periplasm, no gene assigned.
- Celecoxib Glucuronide [periplasm] + H+ [periplasm] → Celecoxib Glucuronide [cytosol] + H+ [cytosol]. Glucuronate transport in via proton symport Celecoxib Glucuronide, periplasmatic, no gene assigned.
- Celecoxib [cytosol] → Celecoxib [periplasm]. beta-glucuronidase reaction product export Celecoxib, periplasmatic, no gene assigned.
- Celecoxib [extracellular space] ⇌ Celecoxib [periplasm]. Celecoxib diffusion extracellular to periplasm, no gene assigned.
- Clopidogrel Carboxylic Acid [cytosol] → Clopidogrel Carboxylic Acid [periplasm]. beta-glucuronidase reaction product export Clopidogrel Carboxylic Acid, periplasmatic, no gene assigned.
- Clopidogrel Carboxylic Acid [extracellular space] ⇌ Clopidogrel Carboxylic Acid [periplasm]. Clopidogrel Carboxylic Acid diffusion extracellular to periplasm, no gene assigned.
- Clopidogrel Acyl-Beta-D-Glucuronide [extracellular space] ⇌ Clopidogrel Acyl-Beta-D-Glucuronide [periplasm]. Clopidogrel Acyl-Beta-D-Glucuronide diffusion extracellular to periplasm, no gene assigned.
- Clopidogrel Acyl-Beta-D-Glucuronide [periplasm] + H+ [periplasm] → Clopidogrel Acyl-Beta-D-Glucuronide [cytosol] + H+ [cytosol]. Glucuronate transport in via proton symport Clopidogrel Acyl-Beta-D-Glucuronide, periplasmatic, no gene assigned.
- Chloride [extracellular space] ⇌ Chloride [periplasm]. Chloride diffusion extracellular to periplasm, no gene assigned.
- Chloride [periplasm] ⇌ Chloride [cytosol]. Major Facilitator(MFS) TCDB:2.A.1.14.6, periplasmatic, no gene assigned.
- CO2 [extracellular space] ⇌ CO2 [periplasm]. carbon dioxide diffusion extracellular to periplasm, no gene assigned.
- CO2 [periplasm] ⇌ CO2 [cytosol]. CO2 Transporter via Diffusion, periplasmatic, no gene assigned.
- Co2+ [extracellular space] ⇌ Co2+ [periplasm]. Co2+ diffusion extracellular to periplasm, no gene assigned.
- Co2+ [cytosol] ⇌ Co2+ [periplasm]. cobalt transport in/out via permease (no H+), periplasmatic, no gene assigned.
- L-Carnitine [extracellular space] ⇌ L-Carnitine [periplasm]. L-Carnitine diffusion extracellular to periplasm, no gene assigned.
- L-Carnitine [periplasm] + gamma-butyrobetaine [cytosol] ⇌ L-Carnitine [cytosol] + gamma-butyrobetaine [periplasm]. Carnitine/butyrobetaine antiporter, periplasmatic, no gene assigned.
- gamma-butyrobetaine [extracellular space] ⇌ gamma-butyrobetaine [periplasm]. gamma-butyrobetaine diffusion extracellular to periplasm, no gene assigned.
- cerivastatin-M1 [cytosol] → cerivastatin-M1 [periplasm]. beta-glucuronidase reaction product export cerivastatin-M1, periplasmatic, no gene assigned.
- cerivastatin-M1 [extracellular space] ⇌ cerivastatin-M1 [periplasm]. cerivastatin-M1 diffusion extracellular to periplasm, no gene assigned.
- cerivastatin-M23 [cytosol] → cerivastatin-M23 [periplasm]. beta-glucuronidase reaction product export cerivastatin-M23, periplasmatic, no gene assigned.
- cerivastatin-M23 [extracellular space] ⇌ cerivastatin-M23 [periplasm]. cerivastatin-M23 diffusion extracellular to periplasm, no gene assigned.
- cytosine [extracellular space] ⇌ cytosine [periplasm]. cytosine diffusion extracellular to periplasm, no gene assigned.
- cytosine [periplasm] + H+ [periplasm] → cytosine [cytosol] + H+ [cytosol]. cytosine transport in via proton symport, periplasmatic, no gene assigned.
- crotonobetaine [extracellular space] ⇌ crotonobetaine [periplasm]. crotonobetaine diffusion extracellular to periplasm, no gene assigned.
- crotonobetaine [cytosol] → crotonobetaine [periplasm]. Crotonobetaine transport, periplasmatic, no gene assigned.
- Cu2+ [extracellular space] ⇌ Cu2+ [periplasm]. Cu2+ diffusion extracellular to periplasm, no gene assigned.
- ATP [cytosol] + Cu2+ [periplasm] + H2O [cytosol] → ADP [cytosol] + Cu2+ [cytosol] + H+ [cytosol] + phosphate [cytosol]. Copper transport via ABC system, periplasmatic, no gene assigned.
- ATP [cytosol] + Cu2+ [cytosol] + H2O [cytosol] → ADP [cytosol] + Cu2+ [periplasm] + H+ [cytosol] + phosphate [cytosol]. Copper export via ATPase, periplasmatic, no gene assigned.
- cerivastatin-M1-glucuronide [extracellular space] ⇌ cerivastatin-M1-glucuronide [periplasm]. cerivastatin-M1-glucuronide diffusion extracellular to periplasm, no gene assigned.